Pathway: Alanine, aspartate and glutamate metabolism - Mannheimia varigena USDA-ARS-USMARC-1388
KEGG pathway mve00250
Organism: Mannheimia varigena USDA-ARS-USMARC-1388 (Prokaryotes > Bacteria > other Gammaproteobacteria > Mannheimia)
The steps and any description are KEGG's general ones. This genome's genes are matched to them by orthology.
Only part of this genome's gene assignments is listed here.
Class: Metabolism > Amino acid metabolism

## Reactions
L-Glutamate => L-Glutamine. ATP + L-Glutamate + Ammonia <=> ADP + Orthophosphate + L-Glutamine (R00253, EC 6.3.1.2). Catalysed by glutamine synthetase: X875_1800.
L-Glutamine => D-Glucosamine 6-phosphate. L-Glutamine + D-Fructose 6-phosphate <=> L-Glutamate + D-Glucosamine 6-phosphate (R00768, EC 2.6.1.16). Catalysed by glutamine---fructose-6-phosphate transaminase (isomerizing): X875_20030.
L-Glutamine => 5-Phosphoribosylamine. 5-Phosphoribosylamine + Diphosphate + L-Glutamate <=> L-Glutamine + 5-Phospho-alpha-D-ribose 1-diphosphate + H2O (R01072, EC 2.4.2.14). Catalysed by amidophosphoribosyltransferase: X875_7880.
L-Alanine <=> Pyruvate. L-Alanine + 2-Oxoglutarate <=> Pyruvate + L-Glutamate (R00258, EC 2.6.1.2). Catalysed by alanine-synthesizing transaminase: X875_5450.
L-Aspartate <=> Oxaloacetate. L-Aspartate + 2-Oxoglutarate <=> Oxaloacetate + L-Glutamate (R00355, EC 2.6.1.1). Catalysed by aspartate aminotransferase: X875_10700.
L-Aspartate => L-Asparagine. ATP + L-Aspartate + Ammonia <=> AMP + Diphosphate + L-Asparagine (R00483, EC 6.3.1.1). Catalysed by aspartate--ammonia ligase: X875_20960.
L-Asparagine => L-Aspartate. L-Asparagine + H2O <=> L-Aspartate + Ammonia (R00485, EC 3.5.1.1). Catalysed by L-asparaginase: X875_11300.
L-Aspartate => Fumarate. L-Aspartate <=> Fumarate + Ammonia (R00490, EC 4.3.1.1). Catalysed by aspartate ammonia-lyase: X875_4920.
L-Aspartate <=> D-Aspartate (R00491, EC 5.1.1.13). Catalysed by aspartate racemase: X875_12680.
N6-(1,2-Dicarboxyethyl)-AMP => Fumarate. N6-(1,2-Dicarboxyethyl)-AMP <=> Fumarate + AMP (R01083, EC 4.3.2.2). Catalysed by adenylosuccinate lyase: X875_9240.
L-Aspartate => N-(L-Arginino)succinate. ATP + L-Citrulline + L-Aspartate <=> AMP + Diphosphate + N-(L-Arginino)succinate (R01954, EC 6.3.4.5). Catalysed by argininosuccinate synthase: X875_7850.
N-(L-Arginino)succinate => Fumarate. N-(L-Arginino)succinate <=> Fumarate + L-Arginine (R01086, EC 4.3.2.1). Catalysed by argininosuccinate lyase: X875_4260.
